Cell Envelope Biosynthesis in Inquilinus limosus DSM 16000
Subsystem of EMBL GEMs Inquilinus limosus DSM 16000, a genome-scale metabolic model of Inquilinus limosus DSM 16000. It holds 123 reactions and 51 genes.
The model file names no subsystems; reactions are grouped by the subsystem or pathway that their identifiers have in BiGG, VMH, KEGG or MetaCyc, so a group may be only a fragment of its pathway.

1. 3-oxoacyl-[acyl-carrier-protein] reductase (n-C4:0), EC 1.1.1.100
   Acetoacetyl-ACP + H+ + NADPH <-> (3R)-3-Hydroxyacyl-[acyl-carrier protein] + NADP+  (cytosol)
   Genes: WP_026869689.1 or WP_026870662.1 or WP_026872740.1 or WP_026872839.1 or WP_026873188.1

2. 3-hydroxyacyl-[acyl-carrier-protein] dehydratase (n-C4:0), EC 4.2.1.58
   (3R)-3-Hydroxyacyl-[acyl-carrier protein] -> But-2-enoyl-[acyl-carrier protein] + H2O  (cytosol)
   Genes: WP_026873883.1 or WP_034852991.1

3. Enoyl-[acyl-carrier-protein] reductase (NADH) (n-C4:0), EC 2.3.1.-
   But-2-enoyl-[acyl-carrier protein] + H+ + NADH -> Butyryl-ACP (n-C4:0ACP) + NAD+  (cytosol)
   Genes: WP_026869328.1 or WP_034853012.1

4. 3-oxoacyl-[acyl-carrier-protein] synthase (n-C6:0), EC 2.3.1.86
   Butyryl-ACP (n-C4:0ACP) + H+ + Malonyl-[acyl-carrier protein] -> 3-Oxohexanoyl-[acyl-carrier protein] + Acyl carrier protein + CO2  (cytosol)
   Genes: WP_026870453.1 or WP_026872496.1 or WP_026872738.1

5. 3-oxoacyl-[acyl-carrier-protein] reductase (n-C6:0), EC 2.3.1.86
   3-Oxohexanoyl-[acyl-carrier protein] + H+ + NADPH <-> (R)-3-Hydroxyhexanoyl-[acyl-carrier protein] + NADP+  (cytosol)
   Genes: WP_026869689.1 or WP_026870662.1 or WP_026872740.1 or WP_026872839.1 or WP_026873188.1

6. 3-hydroxyacyl-[acyl-carrier-protein] dehydratase (n-C6:0), EC 4.2.1.59
   (R)-3-Hydroxyhexanoyl-[acyl-carrier protein] -> H2O + Trans-Hex-2-enoyl-[acyl-carrier protein]  (cytosol)
   Genes: WP_026873883.1 or WP_034852991.1

7. Enoyl-[acyl-carrier-protein] reductase (NADH) (n-C6:0), EC 2.3.1.-
   H+ + NADH + Trans-Hex-2-enoyl-[acyl-carrier protein] -> Hexanoyl-ACP (n-C6:0ACP) + NAD+  (cytosol)
   Genes: WP_026869328.1 or WP_034853012.1

8. 3-oxoacyl-[acyl-carrier-protein] synthase (n-C8:0), EC 2.3.1.86
   H+ + Hexanoyl-ACP (n-C6:0ACP) + Malonyl-[acyl-carrier protein] -> 3-Oxooctanoyl-[acyl-carrier protein] + Acyl carrier protein + CO2  (cytosol)
   Genes: WP_026870453.1 or WP_026872496.1 or WP_026872738.1

9. 3-oxoacyl-[acyl-carrier-protein] reductase (n-C8:0), EC 2.3.1.86
   3-Oxooctanoyl-[acyl-carrier protein] + H+ + NADPH <-> (R)-3-Hydroxyoctanoyl-[acyl-carrier protein] + NADP+  (cytosol)
   Genes: WP_026869689.1 or WP_026870662.1 or WP_026872740.1 or WP_026872839.1 or WP_026873188.1

10. 3-hydroxyacyl-[acyl-carrier-protein] dehydratase (n-C8:0), EC 4.2.1.59
   (R)-3-Hydroxyoctanoyl-[acyl-carrier protein] -> H2O + Trans-Oct-2-enoyl-[acyl-carrier protein]  (cytosol)
   Genes: WP_026873883.1 or WP_034852991.1

11. Enoyl-[acyl-carrier-protein] reductase (NADH) (n-C8:0), EC 2.3.1.-
   H+ + NADH + Trans-Oct-2-enoyl-[acyl-carrier protein] -> NAD+ + Octanoyl-ACP (n-C8:0ACP)  (cytosol)
   Genes: WP_026869328.1 or WP_034853012.1

12. 3-oxoacyl-[acyl-carrier-protein] synthase (n-C10:0), EC 2.3.1.86
   H+ + Malonyl-[acyl-carrier protein] + Octanoyl-ACP (n-C8:0ACP) -> 3-Oxodecanoyl-[acyl-carrier protein] + Acyl carrier protein + CO2  (cytosol)
   Genes: WP_026870453.1 or WP_026872496.1 or WP_026872738.1

13. 3-oxoacyl-[acyl-carrier-protein] reductase (n-C10:0), EC 2.3.1.86
   3-Oxodecanoyl-[acyl-carrier protein] + H+ + NADPH <-> (R)-3-Hydroxydecanoyl-[acyl-carrier protein] + NADP+  (cytosol)
   Genes: WP_026869689.1 or WP_026870662.1 or WP_026872740.1 or WP_026872839.1 or WP_026873188.1

14. 3-hydroxyacyl-[acyl-carrier-protein] dehydratase (n-C10:0), EC 4.2.1.59
   (R)-3-Hydroxydecanoyl-[acyl-carrier protein] -> H2O + Trans-Dec-2-enoyl-[acyl-carrier protein]  (cytosol)
   Genes: WP_026873883.1 or WP_034852991.1

15. Enoyl-[acyl-carrier-protein] reductase (NADH) (n-C10:0), EC 2.3.1.-
   H+ + NADH + Trans-Dec-2-enoyl-[acyl-carrier protein] -> Decanoyl-ACP (n-C10:0ACP) + NAD+  (cytosol)
   Genes: WP_026869328.1 or WP_034853012.1

16. 3-oxoacyl-[acyl-carrier-protein] synthase (n-C12:0), EC 2.3.1.86
   Decanoyl-ACP (n-C10:0ACP) + H+ + Malonyl-[acyl-carrier protein] -> 3-Oxododecanoyl-[acyl-carrier protein] + Acyl carrier protein + CO2  (cytosol)
   Genes: WP_026870453.1 or WP_026872496.1 or WP_026872738.1

17. 3-oxoacyl-[acyl-carrier-protein] reductase (n-C12:0), EC 2.3.1.86
   3-Oxododecanoyl-[acyl-carrier protein] + H+ + NADPH <-> (R)-3-Hydroxydodecanoyl-[acyl-carrier protein] + NADP+  (cytosol)
   Genes: WP_026869689.1 or WP_026870662.1 or WP_026872740.1 or WP_026872839.1 or WP_026873188.1

18. 3-hydroxyacyl-[acyl-carrier-protein] dehydratase (n-C12:0), EC 4.2.1.59
   (R)-3-Hydroxydodecanoyl-[acyl-carrier protein] -> H2O + Trans-Dodec-2-enoyl-[acyl-carrier protein]  (cytosol)
   Genes: WP_026873883.1 or WP_034852991.1

19. Enoyl-[acyl-carrier-protein] reductase (NADH) (n-C12:0), EC 2.3.1.-
   H+ + NADH + Trans-Dodec-2-enoyl-[acyl-carrier protein] -> Dodecanoyl-ACP (n-C12:0ACP) + NAD+  (cytosol)
   Genes: WP_026869328.1 or WP_034853012.1

20. 3-oxoacyl-[acyl-carrier-protein] synthase (n-C14:0), EC 2.3.1.86
   Dodecanoyl-ACP (n-C12:0ACP) + H+ + Malonyl-[acyl-carrier protein] -> 3-Oxotetradecanoyl-[acyl-carrier protein] + Acyl carrier protein + CO2  (cytosol)
   Genes: WP_026870453.1 or WP_026872496.1 or WP_026872738.1

21. 3-oxoacyl-[acyl-carrier-protein] reductase (n-C14:0), EC 2.3.1.86
   3-Oxotetradecanoyl-[acyl-carrier protein] + H+ + NADPH <-> (R)-3-Hydroxytetradecanoyl-[acyl-carrier protein] + NADP+  (cytosol)
   Genes: WP_026869689.1 or WP_026870662.1 or WP_026872740.1 or WP_026872839.1 or WP_026873188.1

22. 3-hydroxyacyl-[acyl-carrier-protein] dehydratase (n-C14:0), EC 4.2.1.59
   (R)-3-Hydroxytetradecanoyl-[acyl-carrier protein] -> H2O + Trans-Tetradec-2-enoyl-[acyl-carrier protein]  (cytosol)
   Genes: WP_026873883.1 or WP_034852991.1

23. Enoyl-[acyl-carrier-protein] reductase (NADH) (n-C14:0), EC 2.3.1.-
   H+ + NADH + Trans-Tetradec-2-enoyl-[acyl-carrier protein] -> Myristoyl-ACP (n-C14:0ACP) + NAD+  (cytosol)
   Genes: WP_026869328.1 or WP_034853012.1

24. 3-oxoacyl-[acyl-carrier-protein] synthase (n-C16:0), EC 2.3.1.86
   H+ + Malonyl-[acyl-carrier protein] + Myristoyl-ACP (n-C14:0ACP) -> 3-Oxohexadecanoyl-[acyl-carrier protein] + Acyl carrier protein + CO2  (cytosol)
   Genes: WP_026870453.1 or WP_026872496.1 or WP_026872738.1

25. 3-oxoacyl-[acyl-carrier-protein] reductase (n-C16:0), EC 2.3.1.86
   3-Oxohexadecanoyl-[acyl-carrier protein] + H+ + NADPH <-> R-3-hydroxypalmitoyl-[acyl-carrier protein] + NADP+  (cytosol)
   Genes: WP_026869689.1 or WP_026870662.1 or WP_026872740.1 or WP_026872839.1 or WP_026873188.1

26. 3-hydroxyacyl-[acyl-carrier-protein] dehydratase (n-C16:0), EC 4.2.1.59
   R-3-hydroxypalmitoyl-[acyl-carrier protein] -> H2O + Trans-Hexadec-2-enoyl-[acyl-carrier protein]  (cytosol)
   Genes: WP_026873883.1 or WP_034852991.1

27. Enoyl-[acyl-carrier-protein] reductase (NADH) (n-C16:0), EC 1.3.1.9
   H+ + NADH + Trans-Hexadec-2-enoyl-[acyl-carrier protein] -> NAD+ + Palmitoyl-ACP (n-C16:0ACP)  (cytosol)
   Genes: WP_026869328.1 or WP_034853012.1

28. 3-oxoacyl-[acyl-carrier-protein] synthase (n-C18:0), EC 2.3.1.41
   H+ + Malonyl-[acyl-carrier protein] + Palmitoyl-ACP (n-C16:0ACP) -> 3-Oxooctadecanoyl-[acyl-carrier protein] + Acyl carrier protein + CO2  (cytosol)
   Genes: WP_026870453.1 or WP_026872496.1 or WP_026872738.1

29. 3-oxoacyl-[acyl-carrier-protein] reductase (n-C18:0), EC 1.1.1.100
   3-Oxooctadecanoyl-[acyl-carrier protein] + H+ + NADPH <-> (R)-3-Hydroxyoctadecanoyl-[acyl-carrier protein] + NADP+  (cytosol)
   Genes: WP_026869689.1 or WP_026870662.1 or WP_026872740.1 or WP_026872839.1 or WP_026873188.1

30. 3-hydroxyacyl-[acyl-carrier-protein] dehydratase (n-C18:0), EC 4.2.1.61
   (R)-3-Hydroxyoctadecanoyl-[acyl-carrier protein] -> H2O + Trans-octadec-2-enoyl-[acyl-carrier protein]  (cytosol)
   Genes: WP_026873883.1 or WP_034852991.1

31. Enoyl-[acyl-carrier-protein] reductase (NADH) (n-C18:0), EC 1.3.1.9
   H+ + NADH + Trans-octadec-2-enoyl-[acyl-carrier protein] -> NAD+ + Octadecanoyl-ACP (n-C18:0ACP)  (cytosol)
   Genes: WP_026869328.1 or WP_034853012.1

32. Enoyl-[acyl-carrier-protein] reductase (NADPH) (n-C18:0), EC 1.3.1.10
   H+ + NADPH + Trans-octadec-2-enoyl-[acyl-carrier protein] -> NADP+ + Octadecanoyl-ACP (n-C18:0ACP)  (cytosol)
   Genes: WP_026869328.1 or WP_034853012.1

33. Acyl-[acyl-carrier-protein] synthetase (n-C14:0), EC 6.2.1.20
   Acyl carrier protein + ATP + Tetradecanoate (n-C14:0) -> AMP + Myristoyl-ACP (n-C14:0ACP) + Diphosphate  (cytosol)
   Genes: WP_081688762.1

34. Acyl-[acyl-carrier-protein] synthetase  (n-C14:1), EC 6.2.1.20
   Acyl carrier protein + ATP + Tetradecenoate (n-C14:1) -> AMP + Diphosphate + Cis-tetradec-7-enoyl-[acyl-carrier protein] (n-C14:1)  (cytosol)
   Genes: WP_081688762.1

35. 3-oxoacyl-[acyl-carrier-protein] synthase (n-C16:1), EC 2.3.1.41
   H+ + Malonyl-[acyl-carrier protein] + Cis-tetradec-7-enoyl-[acyl-carrier protein] (n-C14:1) -> 3-oxo-cis-palm-9-eoyl-[acyl-carrier protein] + Acyl carrier protein + CO2  (cytosol)
   Genes: WP_026870453.1 or WP_026872496.1 or WP_026872738.1

36. 3-oxoacyl-[acyl-carrier-protein] reductase (n-C16:1), EC 1.1.1.100
   3-oxo-cis-palm-9-eoyl-[acyl-carrier protein] + H+ + NADPH -> (R)-3-hydroxy-cis-palm-9-eoyl-[acyl-carrier protein] + NADP+  (cytosol)
   Genes: WP_026869689.1 or WP_026870662.1 or WP_026872740.1 or WP_026872839.1 or WP_026873188.1

37. 3-hydroxyacyl-[acyl-carrier-protein] dehydratase (n-C16:1), EC 4.2.1.61
   (R)-3-hydroxy-cis-palm-9-eoyl-[acyl-carrier protein] -> H2O + Trans-3-cis-9-palmitoleoyl-[acyl-carrier protein]  (cytosol)
   Genes: WP_026873883.1 or WP_034852991.1

38. Enoyl-[acyl-carrier-protein] reductase (NADH) (n-C16:1), EC 1.3.1.9
   H+ + NADH + Trans-3-cis-9-palmitoleoyl-[acyl-carrier protein] -> Cis-hexadec-9-enoyl-[acyl-carrier protein] (n-C16:1) + NAD+  (cytosol)
   Genes: WP_026869328.1 or WP_034853012.1

39. 3-oxoacyl-[acyl-carrier-protein] synthase (n-C18:1), EC 2.3.1.179
   H+ + Cis-hexadec-9-enoyl-[acyl-carrier protein] (n-C16:1) + Malonyl-[acyl-carrier protein] -> 3-oxo-cis-vacc-11-enoyl-[acyl-carrier protein] + Acyl carrier protein + CO2  (cytosol)
   Genes: WP_026870453.1 or WP_026872496.1 or WP_026872738.1

40. 3-oxoacyl-[acyl-carrier-protein] reductase (n-C18:1), EC 1.1.1.100
   3-oxo-cis-vacc-11-enoyl-[acyl-carrier protein] + H+ + NADPH -> (R)-3-hydroxy-cis-vacc-11-enoyl-[acyl-carrier protein] + NADP+  (cytosol)
   Genes: WP_026869689.1 or WP_026870662.1 or WP_026872740.1 or WP_026872839.1 or WP_026873188.1

41. 3-hydroxyacyl-[acyl-carrier-protein] dehydratase (n-C18:1), EC 4.2.1.61
   (R)-3-hydroxy-cis-vacc-11-enoyl-[acyl-carrier protein] -> H2O + Trans-3-cis-11-vacceoyl-[acyl-carrier protein]  (cytosol)
   Genes: WP_026873883.1 or WP_034852991.1

42. Enoyl-[acyl-carrier-protein] reductase (NADH) (n-C18:1), EC 1.3.1.9
   H+ + NADH + Trans-3-cis-11-vacceoyl-[acyl-carrier protein] -> NAD+ + Cis-octadec-11-enoyl-[acyl-carrier protein] (n-C18:1)  (cytosol)
   Genes: WP_026869328.1 or WP_034853012.1

43. Enoyl-[acyl-carrier-protein] reductase (NADPH) (n-C18:1), EC 1.3.1.10
   H+ + NADPH + Trans-3-cis-11-vacceoyl-[acyl-carrier protein] -> NADP+ + Cis-octadec-11-enoyl-[acyl-carrier protein] (n-C18:1)  (cytosol)
   Genes: WP_026869328.1 or WP_034853012.1

44. Acyl-[acyl-carrier-protein] synthetase  (n-C16:0), EC 6.2.1.20
   Acyl carrier protein + ATP + Hexadecanoate (n-C16:0) -> AMP + Palmitoyl-ACP (n-C16:0ACP) + Diphosphate  (cytosol)
   Genes: WP_081688762.1

45. Acyl-[acyl-carrier-protein] synthetase  (n-C16:1)
   Acyl carrier protein + ATP + Hexadecenoate (n-C16:1) -> AMP + Cis-hexadec-9-enoyl-[acyl-carrier protein] (n-C16:1) + Diphosphate  (cytosol)
   Genes: WP_081688762.1

46. Acyl-[acyl-carrier-protein] synthetase  (n-C18:1)
   Acyl carrier protein + ATP + Octadecenoate (n-C18:1) -> AMP + Cis-octadec-11-enoyl-[acyl-carrier protein] (n-C18:1) + Diphosphate  (cytosol)
   Genes: WP_081688762.1

47. Acyl-[acyl-carrier-protein] synthetase  (n-C18:0), EC 6.2.1.20
   Acyl carrier protein + ATP + Octadecanoate (n-C18:0) -> AMP + Octadecanoyl-ACP (n-C18:0ACP) + Diphosphate  (cytosol)
   Genes: WP_081688762.1

48. Acyl-[acyl-carrier-protein] synthetase  (n-C12:0), EC 6.2.1.
   Acyl carrier protein + ATP + Dodecanoate (n-C12:0) -> AMP + Dodecanoyl-ACP (n-C12:0ACP) + Diphosphate  (cytosol)
   Genes: WP_081688762.1

49. Acyl-[acyl-carrier-protein] synthetase  (n-C10:0), EC 6.2.1.20
   Acyl carrier protein + ATP + Decanoate (n-C10:0) -> AMP + Decanoyl-ACP (n-C10:0ACP) + Diphosphate  (cytosol)
   Genes: WP_081688762.1

50. Acyl-[acyl-carrier-protein] synthetase  (n-C8:0), EC 6.2.1.
   Acyl carrier protein + ATP + Octanoate (n-C8:0) -> AMP + Octanoyl-ACP (n-C8:0ACP) + Diphosphate  (cytosol)
   Genes: WP_081688762.1

51. Fatty-acyl-ACP hydrolase, EC 3.1.2.21
   H2O + Octanoyl-ACP (n-C8:0ACP) -> Acyl carrier protein + H+ + Octanoate (n-C8:0)  (cytosol)

52. Enoyl-[acyl-carrier-protein] reductase (NADPH) (n-C16:1), EC 1.3.1.10
   H+ + NADPH + Trans-3-cis-9-palmitoleoyl-[acyl-carrier protein] -> Cis-hexadec-9-enoyl-[acyl-carrier protein] (n-C16:1) + NADP+  (cytosol)
   Genes: WP_026869328.1 or WP_034853012.1

53. Enoyl-[acyl-carrier-protein] reductase (NADPH) (n-C16:0), EC 1.3.1.10
   H+ + NADPH + Trans-Hexadec-2-enoyl-[acyl-carrier protein] -> NADP+ + Palmitoyl-ACP (n-C16:0ACP)  (cytosol)
   Genes: WP_026869328.1 or WP_034853012.1

54. Enoyl-[acyl-carrier-protein] reductase (NADPH) (n-C14:0), EC 2.3.1.86
   H+ + NADPH + Trans-Tetradec-2-enoyl-[acyl-carrier protein] -> Myristoyl-ACP (n-C14:0ACP) + NADP+  (cytosol)
   Genes: WP_026869328.1 or WP_034853012.1

55. Enoyl-[acyl-carrier-protein] reductase (NADPH) (n-C12:0), EC 2.3.1.86
   H+ + NADPH + Trans-Dodec-2-enoyl-[acyl-carrier protein] -> Dodecanoyl-ACP (n-C12:0ACP) + NADP+  (cytosol)
   Genes: WP_026869328.1 or WP_034853012.1

56. Enoyl-[acyl-carrier-protein] reductase (NADPH) (n-C10:0), EC 2.3.1.86
   H+ + NADPH + Trans-Dec-2-enoyl-[acyl-carrier protein] -> Decanoyl-ACP (n-C10:0ACP) + NADP+  (cytosol)
   Genes: WP_026869328.1 or WP_034853012.1

57. Trans-2-decenoyl-ACP isomerase
   Trans-Dec-2-enoyl-[acyl-carrier protein] <-> Cis-dec-3-enoyl-[acyl-carrier protein] (n-C10:1)  (cytosol)
   Genes: WP_026873883.1 or WP_034852991.1

58. 3-oxoacyl-[acyl-carrier-protein] synthase (n-C12:1), EC 2.3.1.41
   Cis-dec-3-enoyl-[acyl-carrier protein] (n-C10:1) + H+ + Malonyl-[acyl-carrier protein] -> 3-oxo-cis-dodec-5-enoyl-[acyl-carrier protein] + Acyl carrier protein + CO2  (cytosol)
   Genes: WP_026870453.1 or WP_026872496.1 or WP_026872738.1

59. 3-oxoacyl-[acyl-carrier-protein] reductase (n-C12:1), EC 1.1.1.100
   3-oxo-cis-dodec-5-enoyl-[acyl-carrier protein] + H+ + NADPH -> (R)-3-hydroxy-cis-dodec-5-enoyl-[acyl-carrier protein] + NADP+  (cytosol)
   Genes: WP_026869689.1 or WP_026870662.1 or WP_026872740.1 or WP_026872839.1 or WP_026873188.1

60. 3-hydroxyacyl-[acyl-carrier-protein] dehydratase (n-C12:1), EC 4.2.1.61
   (R)-3-hydroxy-cis-dodec-5-enoyl-[acyl-carrier protein] -> H2O + Trans-3-cis-5-dodecenoyl-[acyl-carrier protein]  (cytosol)
   Genes: WP_026873883.1 or WP_034852991.1

61. Enoyl-[acyl-carrier-protein] reductase (NADH) (n-C12:1), EC 1.3.1.9
   H+ + NADH + Trans-3-cis-5-dodecenoyl-[acyl-carrier protein] -> Cis-dodec-5-enoyl-[acyl-carrier protein] (n-C12:1) + NAD+  (cytosol)
   Genes: WP_026869328.1 or WP_034853012.1

62. 3-oxoacyl-[acyl-carrier-protein] synthase (n-C14:1), EC 2.3.1.41
   Cis-dodec-5-enoyl-[acyl-carrier protein] (n-C12:1) + H+ + Malonyl-[acyl-carrier protein] -> 3-oxo-cis-myristol-7-eoyl-[acyl-carrier protein] + Acyl carrier protein + CO2  (cytosol)
   Genes: WP_026870453.1 or WP_026872496.1 or WP_026872738.1

63. 3-oxoacyl-[acyl-carrier-protein] reductase (n-C14:1), EC 1.1.1.100
   3-oxo-cis-myristol-7-eoyl-[acyl-carrier protein] + H+ + NADPH -> (R)-3-hydroxy-cis-myristol-7-eoyl-[acyl-carrier protein] + NADP+  (cytosol)
   Genes: WP_026869689.1 or WP_026870662.1 or WP_026872740.1 or WP_026872839.1 or WP_026873188.1

64. 3-hydroxyacyl-[acyl-carrier-protein] dehydratase (n-C14:1), EC 4.2.1.61
   (R)-3-hydroxy-cis-myristol-7-eoyl-[acyl-carrier protein] -> H2O + Trans-3-cis-7-myristoleoyl-[acyl-carrier protein]  (cytosol)
   Genes: WP_026873883.1 or WP_034852991.1

65. Enoyl-[acyl-carrier-protein] reductase (NADH) (n-C14:1), EC 1.3.1.9
   H+ + NADH + Trans-3-cis-7-myristoleoyl-[acyl-carrier protein] -> NAD+ + Cis-tetradec-7-enoyl-[acyl-carrier protein] (n-C14:1)  (cytosol)
   Genes: WP_026869328.1 or WP_034853012.1

66. Enoyl-[acyl-carrier-protein] reductase (NADPH) (n-C14:1), EC 1.3.1.10
   H+ + NADPH + Trans-3-cis-7-myristoleoyl-[acyl-carrier protein] -> NADP+ + Cis-tetradec-7-enoyl-[acyl-carrier protein] (n-C14:1)  (cytosol)
   Genes: WP_026869328.1 or WP_034853012.1

67. Enoyl-[acyl-carrier-protein] reductase (NADPH) (n-C12:1), EC 1.3.1.10
   H+ + NADPH + Trans-3-cis-5-dodecenoyl-[acyl-carrier protein] -> Cis-dodec-5-enoyl-[acyl-carrier protein] (n-C12:1) + NADP+  (cytosol)
   Genes: WP_026869328.1 or WP_034853012.1

68. Enoyl-[acyl-carrier-protein] reductase (NADPH) (n-C8:0), EC 2.3.1.86
   H+ + NADPH + Trans-Oct-2-enoyl-[acyl-carrier protein] -> NADP+ + Octanoyl-ACP (n-C8:0ACP)  (cytosol)
   Genes: WP_026869328.1 or WP_034853012.1

69. Enoyl-[acyl-carrier-protein] reductase (NADPH) (n-C6:0), EC 2.3.1.86
   H+ + NADPH + Trans-Hex-2-enoyl-[acyl-carrier protein] -> Hexanoyl-ACP (n-C6:0ACP) + NADP+  (cytosol)
   Genes: WP_026869328.1 or WP_034853012.1

70. Enoyl-[acyl-carrier-protein] reductase (NADPH) (n-C4:0), EC 2.3.1.86
   But-2-enoyl-[acyl-carrier protein] + H+ + NADPH -> Butyryl-ACP (n-C4:0ACP) + NADP+  (cytosol)
   Genes: WP_026869328.1 or WP_034853012.1

71. D-alanine-D-alanine ligase (reversible), EC 6.3.2.4
   2 D-Alanine + ATP <-> ADP + D-Alanyl-D-alanine + H+ + Phosphate  (cytosol)
   Genes: WP_026871589.1

72. UDP-N-acetylmuramoyl-L-alanyl-D-glutamyl-meso-2,6-diaminopimeloyl-D-alanyl-D-alanine synthetase, EC 6.3.2.10
   D-Alanyl-D-alanine + ATP + UDP-N-acetylmuramoyl-L-alanyl-D-gamma-glutamyl-meso-2,6-diaminopimelate -> ADP + H+ + Phosphate + UDP-N-acetylmuramoyl-L-alanyl-D-glutamyl-meso-2,6-diaminopimeloyl-D-alanyl-D-alanine  (cytosol)
   Genes: WP_026871595.1

73. Phospho-N-acetylmuramoyl-pentapeptide-transferase (meso-2,6-diaminopimelate), EC 2.7.8.13
   Undecaprenyl phosphate + UDP-N-acetylmuramoyl-L-alanyl-D-glutamyl-meso-2,6-diaminopimeloyl-D-alanyl-D-alanine -> Undecaprenyl-diphospho-N-acetylmuramoyl-L-alanyl-D-glutamyl-meso-2,6-diaminopimeloyl-D-alanyl-D-alanine + UMP  (cytosol)
   Genes: WP_026871594.1

74. UDP-N-acetylglucosamine-N-acetylmuramyl-(pentapeptide)pyrophosphoryl-undecaprenol N-acetylglucosamine transferase, EC 2.4.1.227
   UDP-N-acetyl-D-glucosamine + Undecaprenyl-diphospho-N-acetylmuramoyl-L-alanyl-D-glutamyl-meso-2,6-diaminopimeloyl-D-alanyl-D-alanine -> H+ + Undecaprenyl-diphospho-N-acetylmuramoyl-(N-acetylglucosamine)-L-ala-D-glu-meso-2,6-diaminopimeloyl-D-ala-D-ala + UDP  (cytosol)
   Genes: WP_026871591.1

75. Fatty-acid-CoA ligase (decanoate transport via vectoral Co-A coupling)
   ATP [cytosol] + CoA [cytosol] + Decanoate (n-C10:0) [periplasm] + H+ [periplasm] -> AMP [cytosol] + Decanoyl-CoA (n-C10:0CoA) [cytosol] + H+ [cytosol] + Diphosphate [cytosol]
   Genes: WP_026873613.1 or WP_034853172.1 or WP_051248506.1

76. Fatty-acid-CoA thioesterase (decanoate), EC 3.1.2.2
   Decanoyl-CoA (n-C10:0CoA) + H2O -> CoA + Decanoate (n-C10:0) + H+  (cytosol)

77. Fatty-acid-CoA ligase (dodecanoate transport via vectoral Co-A coupling)
   ATP [cytosol] + CoA [cytosol] + Dodecanoate (n-C12:0) [periplasm] + H+ [periplasm] -> AMP [cytosol] + Dodecanoyl-CoA (n-C12:0CoA) [cytosol] + H+ [cytosol] + Diphosphate [cytosol]
   Genes: WP_026873613.1 or WP_034853172.1 or WP_051248506.1

78. Fatty-acid-CoA thioesterase (dodecanoate), EC 3.1.2.2
   Dodecanoyl-CoA (n-C12:0CoA) + H2O -> CoA + Dodecanoate (n-C12:0) + H+  (cytosol)

79. Fatty-acid-CoA ligase (tetradecanoate transport via vectoral Co-A coupling)
   ATP [cytosol] + CoA [cytosol] + H+ [periplasm] + Tetradecanoate (n-C14:0) [periplasm] -> AMP [cytosol] + H+ [cytosol] + Diphosphate [cytosol] + Tetradecanoyl-CoA (n-C14:0CoA) [cytosol]
   Genes: WP_026873613.1 or WP_034853172.1 or WP_051248506.1

80. Fatty-acid-CoA thioesterase (tetradecanoate), EC 3.1.2.2
   H2O + Tetradecanoyl-CoA (n-C14:0CoA) -> CoA + H+ + Tetradecanoate (n-C14:0)  (cytosol)
   Genes: WP_081688923.1

81. Fatty-acid-CoA ligase (tetradecenoate transport via vectoral Co-A coupling)
   ATP [cytosol] + CoA [cytosol] + H+ [periplasm] + Tetradecenoate (n-C14:1) [periplasm] -> AMP [cytosol] + H+ [cytosol] + Diphosphate [cytosol] + Tetradecenoyl-CoA (n-C14:1CoA) [cytosol]
   Genes: WP_026873613.1 or WP_034853172.1 or WP_051248506.1

82. Fatty-acid-CoA ligase (hexadecanoate transport via vectoral Co-A coupling)
   ATP [cytosol] + CoA [cytosol] + H+ [periplasm] + Hexadecanoate (n-C16:0) [periplasm] -> AMP [cytosol] + H+ [cytosol] + Palmitoyl-CoA (n-C16:0CoA) [cytosol] + Diphosphate [cytosol]
   Genes: WP_026873613.1 or WP_034853172.1 or WP_051248506.1

83. Fatty-acid-CoA thioesterase (hexadecanoate), EC 3.1.2.22
   H2O + Palmitoyl-CoA (n-C16:0CoA) -> CoA + H+ + Hexadecanoate (n-C16:0)  (cytosol)
   Genes: WP_081688923.1

84. Fatty-acid-CoA ligase (hexadecenoate transport via vectoral Co-A coupling)
   ATP [cytosol] + CoA [cytosol] + H+ [periplasm] + Hexadecenoate (n-C16:1) [periplasm] -> AMP [cytosol] + H+ [cytosol] + Hexadecenoyl-CoA (n-C16:1CoA) [cytosol] + Diphosphate [cytosol]
   Genes: WP_026873613.1 or WP_034853172.1 or WP_051248506.1

85. Fatty-acid-CoA thioesterase (hexadecenoate)
   H2O + Hexadecenoyl-CoA (n-C16:1CoA) -> CoA + H+ + Hexadecenoate (n-C16:1)  (cytosol)
   Genes: WP_081688923.1

86. Fatty-acid-CoA ligase (octadecanoate transport via vectoral Co-A coupling)
   ATP [cytosol] + CoA [cytosol] + H+ [periplasm] + Octadecanoate (n-C18:0) [periplasm] -> AMP [cytosol] + H+ [cytosol] + Diphosphate [cytosol] + Stearoyl-CoA (n-C18:0CoA) [cytosol]
   Genes: WP_026873613.1 or WP_034853172.1 or WP_051248506.1

87. Fatty-acid-CoA ligase (octadecenoate transport via vectoral Co-A coupling)
   ATP [cytosol] + CoA [cytosol] + H+ [periplasm] + Octadecenoate (n-C18:1) [periplasm] -> AMP [cytosol] + H+ [cytosol] + Octadecenoyl-CoA (n-C18:1CoA) [cytosol] + Diphosphate [cytosol]
   Genes: WP_026873613.1 or WP_034853172.1 or WP_051248506.1

88. Fatty-acid-CoA ligase (hexanoate transport via vectoral Co-A coupling)
   ATP [cytosol] + CoA [cytosol] + H+ [periplasm] + Hexanoate (n-C6:0) [periplasm] -> AMP [cytosol] + H+ [cytosol] + Hexanoyl-CoA (n-C6:0CoA) [cytosol] + Diphosphate [cytosol]
   Genes: WP_026873613.1 or WP_034853172.1 or WP_051248506.1

89. Fatty-acid-CoA ligase (octanoate transport via vectoral Co-A coupling)
   ATP [cytosol] + CoA [cytosol] + H+ [periplasm] + Octanoate (n-C8:0) [periplasm] -> AMP [cytosol] + H+ [cytosol] + Octanoyl-CoA (n-C8:0CoA) [cytosol] + Diphosphate [cytosol]
   Genes: WP_026873613.1 or WP_034853172.1 or WP_051248506.1

90. Glucosamine-1-phosphate N-acetyltransferase, EC 2.3.1.157
   Acetyl-CoA + D-Glucosamine 1-phosphate -> N-Acetyl-D-glucosamine 1-phosphate + CoA + H+  (cytosol)
   Genes: WP_026872921.1

91. UDP-N-acetylglucosamine diphosphorylase, EC 2.7.7.23
   N-Acetyl-D-glucosamine 1-phosphate + H+ + UTP -> Diphosphate + UDP-N-acetyl-D-glucosamine  (cytosol)
   Genes: WP_026872921.1

92. UDP-N-acetylglucosamine 1-carboxyvinyltransferase, EC 2.5.1.7
   Phosphoenolpyruvate + UDP-N-acetyl-D-glucosamine -> Phosphate + UDP-N-acetyl-3-O-(1-carboxyvinyl)-D-glucosamine  (cytosol)
   Genes: WP_026870692.1 or WP_081688919.1

93. UDP-N-acetylenolpyruvoylglucosamine reductase, EC 1.3.1.98
   H+ + NADPH + UDP-N-acetyl-3-O-(1-carboxyvinyl)-D-glucosamine -> NADP+ + UDP-N-acetylmuramate  (cytosol)
   Genes: WP_026870345.1

94. UDP-N-acetylmuramoyl-L-alanine synthetase, EC 6.3.2.8
   L-Alanine + ATP + UDP-N-acetylmuramate -> ADP + H+ + Phosphate + UDP-N-acetylmuramoyl-L-alanine  (cytosol)
   Genes: WP_026871590.1

95. UDP-N-acetylmuramoyl-L-alanyl-D-glutamate synthetase, EC 6.3.2.9
   ATP + D-Glutamate + UDP-N-acetylmuramoyl-L-alanine -> ADP + H+ + Phosphate + UDP-N-acetylmuramoyl-L-alanyl-D-glutamate  (cytosol)
   Genes: WP_026871593.1

96. UDP-N-acetylmuramoyl-L-alanyl-D-glutamyl-meso-2,6-diaminopimelate synthetase, EC 6.3.2.13
   Meso-2,6-Diaminoheptanedioate + ATP + UDP-N-acetylmuramoyl-L-alanyl-D-glutamate -> ADP + H+ + Phosphate + UDP-N-acetylmuramoyl-L-alanyl-D-gamma-glutamyl-meso-2,6-diaminopimelate  (cytosol)

97. Alpha-D-glucose cytidylyltransferase, EC 2.7.7.33
   CTP + D-Glucose 1-phosphate + H+ <-> Diphosphate + CDP-glucose  (cytosol)
   Genes: WP_051249259.1

98. CDP glucose 4 6 dehydratase, EC 4.2.1.45
   CDP-glucose -> H2O + CDP-4-dehydro-6-deoxy-D-glucose  (cytosol)

99. CDP 4 dehydro 6 deoxyglucose reductase
   H+ + NADH + CDP-4-dehydro-6-deoxy-D-glucose -> H2O + NAD+ + CDP-4-dehydro-3-6-dideoxy-D-glucose  (cytosol)

100. CDP abequose synthase
   H+ + NADH + CDP-4-dehydro-3-6-dideoxy-D-glucose -> NAD+ + CDP-abequose  (cytosol)

101. Abequosyl transferase
   CDP-abequose + Undecaprenyl diphosphate galactose-rhamnose-mannose -> CDP + H+ + Undecaprenyl diphosphate galactose-rhamnose-mannose-abequose  (cytosol)

102. O-antigen Acetyl-Transferase
   Acetyl-CoA + Undecaprenyl diphosphate galactose-rhamnose-mannose-abequose -> CoA + Undecaprenyl diphosphate galactose-rhamnose-mannose-abequose-acetyl  (cytosol)

103. Glucose-1-phosphate thymidylyltransferase, EC 2.7.7.24
   DTTP + D-Glucose 1-phosphate + H+ -> DTDPglucose + Diphosphate  (cytosol)
   Genes: WP_051248864.1 or WP_051249259.1

104. DTDPglucose 4,6-dehydratase, EC 4.2.1.46
   DTDPglucose -> DTDP-4-dehydro-6-deoxy-D-glucose + H2O  (cytosol)
   Genes: WP_026869140.1 or WP_026871636.1 or WP_034852369.1 or WP_051248591.1 or WP_081689167.1

105. DTDP-4-dehydrorhamnose 3,5-epimerase, EC 5.1.3.13
   DTDP-4-dehydro-6-deoxy-D-glucose -> DTDP-4-dehydro-6-deoxy-L-mannose  (cytosol)
   Genes: WP_034852366.1

106. DTDP-4-dehydrorhamnose reductase, EC 1.1.1.133
   DTDP-4-dehydro-6-deoxy-L-mannose + H+ + NADPH -> DTDP-L-rhamnose + NADP+  (cytosol)
   Genes: WP_026871637.1

107. Rhamnosyl transferase
   DTDP-L-rhamnose + Undecaprenyl diphosphate galactose -> DTDP + H+ + Undecaprenyl diphosphate galactose-rhamnose  (cytosol)

108. Mannosyl transferase
   GDP-D-mannose + Undecaprenyl diphosphate galactose-rhamnose -> GDP + H+ + Undecaprenyl diphosphate galactose-rhamnose-mannose  (cytosol)

109. UTP-glucose-1-phosphate uridylyltransferase (irreversible), EC 2.7.7.9
   D-Glucose 1-phosphate + H+ + UTP -> Diphosphate + UDPglucose  (cytosol)
   Genes: WP_026868587.1

110. UDPglucose 6-dehydrogenase, EC 1.1.1.22
   H2O + 2 NAD+ + UDPglucose -> 3 H+ + 2 NADH + UDP-D-glucuronate  (cytosol)
   Genes: WP_026868588.1

111. Glutamine-fructose-6-phosphate transaminase, EC 2.6.1.16
   D-Fructose 6-phosphate + L-Glutamine -> D-Glucosamine 6-phosphate + L-Glutamate  (cytosol)
   Genes: WP_034850416.1 or WP_081688806.1

112. Phosphoglucosamine mutase, EC 5.4.2.10
   D-Glucosamine 1-phosphate <-> D-Glucosamine 6-phosphate  (cytosol)
   Genes: WP_026870686.1 or WP_026871236.1

113. Glutamate racemase, EC 5.1.1.3
   D-Glutamate <-> L-Glutamate  (cytosol)
   Genes: WP_026872512.1

114. Murein D,D-carboxypeptidase (murein5px4p) (periplasm), EC 3.4.16.4
   H2O + Two disacharide linked murein units, pentapeptide crosslinked tetrapeptide (A2pm->D-ala) (middle of chain) -> D-Alanine + Two disacharide linked murein units, tetrapeptide corsslinked tetrapeptide (A2pm->D-ala) (middle of chain)  (extracellular space)
   Genes: WP_051247627.1

115. Murein D,D-carboxypeptidase (murein5px4px4p) (periplasm), EC 3.4.16.4
   H2O + Three disacharide linked murein units (pentapeptide crosslinked tetrapeptide (A2pm->D-ala) tetrapeptide corsslinked tetrapeptide (A2pm->D-ala)) (middle of chain) -> D-Alanine + Three disacharide linked murein units (tetrapeptide crosslinked tetrapeptide (A2pm->D-ala) & tetrapeptide corsslinked tetrapeptide (A2pm->D-ala)) (middle of chain)  (extracellular space)
   Genes: WP_051247627.1

116. Murein D,D-carboxypeptidase (murein5p5p) (periplasm), EC 3.4.16.4
   H2O + Two linked disacharide pentapeptide murein units (uncrosslinked, middle of chain) -> D-Alanine + Two linked disacharide pentapeptide and tetrapeptide murein units (uncrosslinked, middle of chain)  (extracellular space)
   Genes: WP_051247627.1

117. Murein D,D-carboxypeptidase (murein5p4p) (periplasm), EC 3.4.16.4
   H2O + Two linked disacharide pentapeptide and tetrapeptide murein units (uncrosslinked, middle of chain) -> D-Alanine + Two linked disacharide tetrapeptide murein units (uncrosslinked, middle of chain)  (extracellular space)
   Genes: WP_051247627.1

118. Murein D,D-carboxypeptidase (murein5p3p) (periplasm), EC 3.4.16.4
   H2O + Two linked disacharide pentapeptide and tripeptide murein units (uncrosslinked, middle of chain) -> D-Alanine + Two linked disacharide tetrapeptide and tripeptide murein units (uncrosslinked, middle of chain)  (extracellular space)
   Genes: WP_051247627.1

119. Myo-inositol 1-phosphatase, EC 3.1.3.25
   H2O + 1D-myo-Inositol 1-phosphate -> Myo-Inositol + Phosphate  (cytosol)
   Genes: WP_026871931.1 or WP_026873980.1 or WP_051248468.1

120. Undecaprenyl-diphosphatase
   H2O + Undecaprenyl diphosphate -> H+ + Phosphate + Undecaprenyl phosphate  (cytosol)
   Genes: WP_026869341.1

121. Undecaprenol-phosphate galactosephosphotransferase
   2 H+ + Undecaprenyl phosphate + UDPgalactose -> UMP + Undecaprenyl diphosphate galactose  (cytosol)

122. GDP-mannose phyrophosphatase, EC 3.6.1.21
   GDP-D-mannose + H2O -> GMP + 2 H+ + D-Mannose 1-phosphate  (cytosol)
   Genes: WP_034851706.1

123. Mannose-1-phosphate guanylyltransferase (GDP), EC 2.7.7.22
   GDP + H+ + D-Mannose 1-phosphate -> GDP-D-mannose + Phosphate  (cytosol)
   Genes: WP_081688637.1 or WP_081689251.1